One subsystem of results_no_weight_file (opencobra/cobratoolbox), a genome-scale metabolic model of Escherichia coli str. K-12 substr. MG1655: 9 reactions.
The model file names no subsystems; reactions are grouped by the subsystem or pathway that their identifiers have in BiGG, VMH, KEGG or MetaCyc, so a group may be only a fragment of its pathway.

reaction | equation | compartment | EC | gene rule | PMID
R05930 | UDP-N-acetylglucosamine + (Gal)2(GlcA)1(Xyl)1(Ser)1 ⇌ UDP + (Gal)2(GlcA)1(GlcNAc)1(Xyl)1(Ser)1 | cytosol | - | - | -
R05935 | UDPglucuronate + (Gal)2(GlcA)1(GlcNAc)1(Xyl)1(Ser)1 ⇌ UDP + (Gal)2(GlcA)2(GlcNAc)1(Xyl)1(Ser)1 | cytosol | - | - | -
R05936 | UDP-N-acetylglucosamine + (Gal)2(GlcA)2(GlcNAc)1(Xyl)1(Ser)1 ⇌ UDP + (Gal)2(GlcA)2(GlcNAc)2(Xyl)1(Ser)1 | cytosol | - | - | -
R05930_e | UDP-N-acetylglucosamine + (Gal)2(GlcA)1(Xyl)1(Ser)1 ⇌ UDP + (Gal)2(GlcA)1(GlcNAc)1(Xyl)1(Ser)1 | extracellular space | - | - | -
R05935_e | UDPglucuronate + (Gal)2(GlcA)1(GlcNAc)1(Xyl)1(Ser)1 ⇌ UDP + (Gal)2(GlcA)2(GlcNAc)1(Xyl)1(Ser)1 | extracellular space | - | - | -
R05936_e | UDP-N-acetylglucosamine + (Gal)2(GlcA)2(GlcNAc)1(Xyl)1(Ser)1 ⇌ UDP + (Gal)2(GlcA)2(GlcNAc)2(Xyl)1(Ser)1 | extracellular space | - | - | -
R05930_p | UDP-N-acetylglucosamine + (Gal)2(GlcA)1(Xyl)1(Ser)1 ⇌ UDP + (Gal)2(GlcA)1(GlcNAc)1(Xyl)1(Ser)1 | periplasm | - | - | -
R05935_p | UDPglucuronate + (Gal)2(GlcA)1(GlcNAc)1(Xyl)1(Ser)1 ⇌ UDP + (Gal)2(GlcA)2(GlcNAc)1(Xyl)1(Ser)1 | periplasm | - | - | -
R05936_p | UDP-N-acetylglucosamine + (Gal)2(GlcA)2(GlcNAc)1(Xyl)1(Ser)1 ⇌ UDP + (Gal)2(GlcA)2(GlcNAc)2(Xyl)1(Ser)1 | periplasm | - | - | -

Subsystem: Glycosaminoglycan biosynthesis - heparan sulfate / heparin